Pathway: Microbial metabolism in diverse environments - Janthinobacterium sp. 1_2014MBL_MicDiv (part 2 of 2)
KEGG pathway jaz01120
Organism: Janthinobacterium sp. 1_2014MBL_MicDiv (Prokaryotes > Bacteria > Betaproteobacteria > Janthinobacterium)
Genes are placed on KEGG's reference pathway by orthology. The organism may not use every step.

Further reactions:
Oxaloacetate <=> Phosphoenolpyruvate. GTP + Oxaloacetate <=> GDP + Phosphoenolpyruvate + CO2 (R00431, EC 4.1.1.32). Catalysed by phosphoenolpyruvate carboxykinase (GTP): YQ44_27740.
Oxaloacetate <=> Phosphoenolpyruvate. ITP + Oxaloacetate <=> IDP + Phosphoenolpyruvate + CO2 (R00726, EC 4.1.1.32). Catalysed by phosphoenolpyruvate carboxykinase (GTP): YQ44_27740.
Adipyl-CoA <=> 5-Carboxy-2-pentenoyl-CoA. Adipyl-CoA + FAD <=> 5-Carboxy-2-pentenoyl-CoA + FADH2 (R06943, EC 1.3.99.-). Catalysed by acyl-CoA dehydrogenase: YQ44_16090.
L-Glutamate <=> L-Glutamine. 2 L-Glutamate + NADP+ <=> L-Glutamine + 2-Oxoglutarate + NADPH + H+ (R00114, EC 1.4.1.13). Catalysed by glutamate synthase (NADPH) large chain: YQ44_27370; glutamate synthase (NADPH) small chain: gltD.
L-Glutamate <=> 2-Oxoglutarate. L-Glutamate + NAD+ + H2O <=> 2-Oxoglutarate + Ammonia + NADH + H+ (R00243, EC 1.4.1.2, 1.4.1.3). Catalysed by glutamate dehydrogenase (NAD(P)+): YQ44_01020; glutamate dehydrogenase: YQ44_00445.
2-Oxoglutarate <=> Succinyl-CoA. 2-Oxoglutarate + CoA + NAD+ <=> Succinyl-CoA + CO2 + NADH + H+ (R08549, EC 1.2.1.105). Catalysed by 2-oxoglutarate dehydrogenase E1 component: sucA (YQ44_06435); dihydrolipoyl dehydrogenase: YQ44_03985, YQ44_06450, YQ44_27540; 2-oxoglutarate dehydrogenase E2 component (dihydrolipoamide succinyltransferase): YQ44_06440.
L-Glutamate <=> 4-Aminobutanoate. L-Glutamate <=> 4-Aminobutanoate + CO2 (R00261, EC 4.1.1.15). Catalysed by glutamate decarboxylase: YQ44_14880.
L-Glutamate <=> L-Glutamyl-tRNA(Glu). tRNA(Glu) + L-Glutamate + ATP <=> L-Glutamyl-tRNA(Glu) + Diphosphate + AMP (R05578, EC 6.1.1.17). Catalysed by glutamyl-tRNA synthetase: YQ44_17405.
L-Glutamyl-tRNA(Glu) <=> (S)-4-Amino-5-oxopentanoate. L-Glutamyl-tRNA(Glu) + NADPH + H+ <=> (S)-4-Amino-5-oxopentanoate + tRNA(Glu) + NADP+ (R04109, EC 1.2.1.70). Catalysed by glutamyl-tRNA reductase: YQ44_26035.
(S)-4-Amino-5-oxopentanoate <=> 5-Aminolevulinate. 5-Aminolevulinate <=> (S)-4-Amino-5-oxopentanoate (R02272, EC 5.4.3.8). Catalysed by glutamate-1-semialdehyde 2,1-aminomutase: YQ44_02580, YQ44_03295.
5-Aminolevulinate <=> Porphobilinogen. 2 5-Aminolevulinate <=> Porphobilinogen + 2 H2O (R00036, EC 4.2.1.24). Catalysed by porphobilinogen synthase: YQ44_11020.
Porphobilinogen <=> Hydroxymethylbilane. 4 Porphobilinogen + H2O <=> Hydroxymethylbilane + 4 Ammonia (R00084, EC 2.5.1.61). Catalysed by hydroxymethylbilane synthase: YQ44_18005.
Hydroxymethylbilane <=> Uroporphyrinogen III. Hydroxymethylbilane <=> Uroporphyrinogen III + H2O (R03165, EC 4.2.1.75). Catalysed by uroporphyrinogen-III synthase: YQ44_18000.
Uroporphyrinogen III <=> Precorrin 2. 2 S-Adenosyl-L-methionine + Uroporphyrinogen III <=> 2 S-Adenosyl-L-homocysteine + Precorrin 2 (R03194, EC 2.1.1.107). Catalysed by uroporphyrin-III C-methyltransferase: YQ44_15400, YQ44_19500; uroporphyrin-III C-methyltransferase: YQ44_17995.
Isocitrate <=> Glyoxylate. Isocitrate <=> Succinate + Glyoxylate (R00479, EC 4.1.3.1). Catalysed by isocitrate/methylisocitrate lyase: YQ44_07620, YQ44_21090.
3-Phospho-D-glycerate <=> 3-Phosphonooxypyruvate. 3-Phospho-D-glycerate + NAD+ <=> 3-Phosphonooxypyruvate + NADH + H+ (R01513, EC 1.1.1.95). Catalysed by D-3-phosphoglycerate dehydrogenase / 2-oxoglutarate reductase: YQ44_27735.
Glycerone phosphate <=> Methylglyoxal. Glycerone phosphate <=> Methylglyoxal + Orthophosphate (R01016, EC 4.2.3.3). Catalysed by methylglyoxal synthase: YQ44_03535.
D-Fructose 6-phosphate <=> D-Fructose 1,6-bisphosphate. Diphosphate + D-Fructose 6-phosphate <=> Orthophosphate + D-Fructose 1,6-bisphosphate (R00764, EC 2.7.1.90). Catalysed by ATP-dependent phosphofructokinase / diphosphate-dependent phosphofructokinase: YQ44_01300.
D-Ribose 5-phosphate <=> 5-Phospho-alpha-D-ribose 1-diphosphate. ATP + D-Ribose 5-phosphate <=> AMP + 5-Phospho-alpha-D-ribose 1-diphosphate (R01049, EC 2.7.6.1). Catalysed by ribose-phosphate pyrophosphokinase: YQ44_24655.
N6-Hydroxy-L-lysine <=> N6-Acetyl-N6-hydroxy-L-lysine. Acetyl-CoA + N6-Hydroxy-L-lysine <=> CoA + N6-Acetyl-N6-hydroxy-L-lysine (R03168, EC 2.3.1.102). Catalysed by acetyl CoA:N6-hydroxylysine acetyl transferase: YQ44_09470.
L-Serine <=> O-Acetyl-L-serine. L-Serine + Acetyl-CoA <=> O-Acetyl-L-serine + CoA (R00586, EC 2.3.1.30). Catalysed by serine O-acetyltransferase: YQ44_16310, YQ44_16975, YQ44_19750, YQ44_24230.
Hydrogen sulfide + O-Acetyl-L-serine <=> Acetate + L-Cysteine. O-Acetyl-L-serine + Hydrogen sulfide <=> L-Cysteine + Acetate (R00897, EC 2.5.1.47). Catalysed by cysteine synthase: YQ44_01485.
L-Serine <=> 5,10-Methylenetetrahydromethanopterin. L-Serine + 5,6,7,8-Tetrahydromethanopterin <=> 5,10-Methylenetetrahydromethanopterin + Glycine + H2O (R09099, EC 2.1.2.1). Catalysed by glycine hydroxymethyltransferase: glyA.
2-Phospho-D-glycerate <=> 3-Phospho-D-glycerate (R01518, EC 5.4.2.11). Catalysed by 2,3-bisphosphoglycerate-dependent phosphoglycerate mutase: gpmA (YQ44_25500); 2,3-bisphosphoglycerate-dependent phosphoglycerate mutase: YQ44_23195.
alpha-D-Glucose 6-phosphate <=> beta-D-Fructose 6-phosphate (R02740, EC 5.3.1.9). Catalysed by glucose-6-phosphate isomerase: YQ44_04910.
Homogentisate <=> 4-Maleylacetoacetate. Homogentisate + Oxygen <=> 4-Maleylacetoacetate (R02519, EC 1.13.11.5). Catalysed by homogentisate 1,2-dioxygenase: YQ44_11060.
4-Maleylacetoacetate <=> 4-Fumarylacetoacetate (R03181, EC 5.2.1.2). Catalysed by maleylacetoacetate isomerase: YQ44_06945.
3-Fumarylpyruvate <=> Fumarate + Pyruvate. 3-Fumarylpyruvate + H2O <=> Fumarate + Pyruvate (R01085, EC 3.7.1.20). Catalysed by fumarylpyruvate hydrolase: YQ44_02850.
4-Hydroxybenzoate <=> Phenol. 4-Hydroxybenzoate <=> Phenol + CO2 (R01238, EC 4.1.1.61). Catalysed by flavin prenyltransferase: YQ44_27270.
Formate <=> CO2. Formate + NAD+ <=> H+ + CO2 + NADH (R00519, EC 1.17.1.9). Catalysed by formate dehydrogenase major subunit: YQ44_08030, YQ44_08035; formate dehydrogenase iron-sulfur subunit: YQ44_08040; formate dehydrogenase subunit gamma: YQ44_08045.
S-(Hydroxymethyl)glutathione <=> S-Formylglutathione. S-(Hydroxymethyl)glutathione + NAD+ <=> S-Formylglutathione + NADH + H+ (R06983, EC 1.1.1.284). Catalysed by S-(hydroxymethyl)glutathione dehydrogenase / alcohol dehydrogenase: YQ44_23070, YQ44_24010.
S-Formylglutathione <=> Formate. S-Formylglutathione + H2O <=> Formate + Glutathione (R00527, EC 3.1.2.12). Catalysed by S-formylglutathione hydrolase: YQ44_16160.
D-Gluconic acid <=> 6-Phospho-D-gluconate. ATP + D-Gluconic acid <=> ADP + 6-Phospho-D-gluconate (R01737, EC 2.7.1.12). Catalysed by gluconokinase: YQ44_16205.
D-Gluconic acid <=> 2-Keto-D-gluconic acid. D-Gluconic acid + FAD <=> 2-Keto-D-gluconic acid + FADH2 (R01741, EC 1.1.99.3). Catalysed by gluconate 2-dehydrogenase alpha chain: YQ44_00075; gluconate 2-dehydrogenase gamma chain: YQ44_00070.
L-Aspartate 4-semialdehyde <=> (2S,4S)-4-Hydroxy-2,3,4,5-tetrahydrodipicolinate. L-Aspartate 4-semialdehyde + Pyruvate <=> (2S,4S)-4-Hydroxy-2,3,4,5-tetrahydrodipicolinate + H2O (R10147, EC 4.3.3.7). Catalysed by 4-hydroxy-tetrahydrodipicolinate synthase: YQ44_02250, YQ44_05295.
3-Hydroxypimeloyl-CoA <=> 3-Oxopimeloyl-CoA. 3-Hydroxypimeloyl-CoA + NAD+ <=> 3-Oxopimeloyl-CoA + NADH + H+ (R05305, EC 1.1.1.35). Catalysed by 3-hydroxyacyl-CoA dehydrogenase: YQ44_11720, YQ44_24385.
3-Oxopimeloyl-CoA <=> Glutaryl-CoA. 3-Oxopimeloyl-CoA + CoA <=> Glutaryl-CoA + Acetyl-CoA (R05586, EC 2.3.1.16). Catalysed by acetyl-CoA acyltransferase: YQ44_24375.
Xanthine <=> Urate. Xanthine + NAD+ + H2O <=> Urate + NADH + H+ (R02103, EC 1.17.1.4). Catalysed by xanthine dehydrogenase YagR molybdenum-binding subunit: YQ44_13755; xanthine dehydrogenase YagS FAD-binding subunit: YQ44_13760; xanthine dehydrogenase small subunit: YQ44_22195; xanthine dehydrogenase large subunit: YQ44_22190; xanthine dehydrogenase YagT iron-sulfur-binding subunit: YQ44_13765.
5-Hydroxyisourate <=> 5-Hydroxy-2-oxo-4-ureido-2,5-dihydro-1H-imidazole-5-carboxylate. 5-Hydroxyisourate + H2O <=> 5-Hydroxy-2-oxo-4-ureido-2,5-dihydro-1H-imidazole-5-carboxylate (R06601, EC 3.5.2.17). Catalysed by 5-hydroxyisourate hydrolase: YQ44_22205.
(S)-Allantoin <=> Allantoate. (S)-Allantoin + H2O <=> Allantoate (R02425, EC 3.5.2.5). Catalysed by allantoinase: YQ44_22200.
Urea <=> HCO3- + Ammonia. Urea + 2 H2O <=> HCO3- + 2 Ammonia (R13420, EC 3.5.1.5). Catalysed by urease subunit alpha: ureC (YQ44_08860); urease subunit beta: ureB (YQ44_08855); urease subunit gamma: ureA (YQ44_08850).
Ammonia <=> L-Glutamine. ATP + L-Glutamate + Ammonia <=> ADP + Orthophosphate + L-Glutamine (R00253, EC 6.3.1.2). Catalysed by glutamine synthetase: YQ44_01220.
Acrylic acid <=> Acrylamide. Acrylic acid + Ammonia <=> Acrylamide + H2O (R05551, EC 3.5.1.4). Catalysed by amidase: YQ44_17340.
Sulfite <=> Sulfate. Sulfite + H2O + 2 Ferricytochrome c <=> Sulfate + 2 Ferrocytochrome c + 2 H+ (R00528, EC 1.8.2.1). Catalysed by sulfite dehydrogenase (cytochrome) subunit A: YQ44_17755.
3-Oxoadipate <=> 3-Oxoadipyl-CoA. Succinyl-CoA + 3-Oxoadipate <=> Succinate + 3-Oxoadipyl-CoA (R02990, EC 2.8.3.6). Catalysed by 3-oxoadipate CoA-transferase, alpha subunit: YQ44_02830; 3-oxoadipate CoA-transferase, beta subunit: YQ44_02835.
Anthranilate <=> Anthraniloyl-CoA. ATP + Anthranilate + CoA <=> AMP + Diphosphate + Anthraniloyl-CoA (R00982, EC 6.2.1.32). Catalysed by 2-aminobenzoate-CoA ligase: YQ44_19920.
Anthraniloyl-CoA <=> 2-Amino-5-oxocyclohex-1-enecarbonyl-CoA. Anthraniloyl-CoA + Oxygen + 2 NADH + 2 H+ <=> 2-Amino-5-oxocyclohex-1-enecarbonyl-CoA + H2O + 2 NAD+ (R03998, EC 1.14.13.40). Catalysed by anthraniloyl-CoA monooxygenase: YQ44_19915.
Anthraniloyl-CoA <=> 2-Amino-5-oxocyclohex-1-enecarbonyl-CoA. Anthraniloyl-CoA + Oxygen + 2 NADPH + 2 H+ <=> 2-Amino-5-oxocyclohex-1-enecarbonyl-CoA + H2O + 2 NADP+ (R03999, EC 1.14.13.40). Catalysed by anthraniloyl-CoA monooxygenase: YQ44_19915.
Thiosulfate <=> Sulfite. Thiosulfate + Cyanide ion <=> Sulfite + Thiocyanate (R01931, EC 2.8.1.1). Catalysed by thiosulfate/3-mercaptopyruvate sulfurtransferase: YQ44_23010.
Thiosulfate <=> Tetrathionate. Tetrathionate + 2 e- <=> 2 Thiosulfate (R10150). Catalysed by tetrathionate reductase subunit A: YQ44_24705; tetrathionate reductase subunit B: YQ44_24715; tetrathionate reductase subunit C: YQ44_24710.
D-Glucose 1-phosphate <=> UDP-glucose. UTP + D-Glucose 1-phosphate <=> Diphosphate + UDP-glucose (R00289, EC 2.7.7.9). Catalysed by UTP--glucose-1-phosphate uridylyltransferase: YQ44_14755.
UDP-glucose <=> UDP-glucuronate. UDP-glucose + H2O + 2 NAD+ <=> UDP-glucuronate + 2 NADH + 2 H+ (R00286, EC 1.1.1.22). Catalysed by UDPglucose 6-dehydrogenase: YQ44_20235.
O-Phospho-L-serine <=> L-Serine. O-Phospho-L-serine + H2O <=> L-Serine + Orthophosphate (R00582, EC 3.1.3.3). Catalysed by phosphoserine phosphatase: YQ44_09785.
(R)-Lactate <=> Pyruvate. (R)-Lactate + NAD+ <=> Pyruvate + NADH + H+ (R00704, EC 1.1.1.28). Catalysed by D-lactate dehydrogenase: YQ44_12760.
Ethanol <=> Acetaldehyde. Ethanol + NADP+ <=> Acetaldehyde + NADPH + H+ (R00746, EC 1.1.1.2). Catalysed by alcohol dehydrogenase (NADP+): YQ44_13090.
Ethanol <=> Acetaldehyde. Ethanol + NAD+ <=> Acetaldehyde + NADH + H+ (R00754, EC 1.1.1.1). Catalysed by S-(hydroxymethyl)glutathione dehydrogenase / alcohol dehydrogenase: YQ44_23070, YQ44_24010.
D-Fructose 1-phosphate <=> Glycerone phosphate. D-Fructose 1-phosphate <=> Glycerone phosphate + D-Glyceraldehyde (R02568, EC 4.1.2.13). Catalysed by fructose-bisphosphate aldolase, class II: YQ44_01415.
alpha-D-Glucose <=> beta-D-Glucose (R01602, EC 5.1.3.3). Catalysed by aldose 1-epimerase: YQ44_25880, YQ44_26335.
beta-D-Glucose <=> D-Glucono-1,5-lactone. beta-D-Glucose + NAD+ <=> D-Glucono-1,5-lactone + NADH + H+ (R01520, EC 1.1.1.47). Catalysed by glucose 1-dehydrogenase: YQ44_20905.
D-Glucono-1,5-lactone <=> D-Gluconic acid. D-Glucono-1,5-lactone + H2O <=> D-Gluconic acid (R01519, EC 3.1.1.17). Catalysed by gluconolactonase: YQ44_20330.
beta-D-Glucose <=> D-Glucono-1,5-lactone. beta-D-Glucose + NADP+ <=> D-Glucono-1,5-lactone + NADPH + H+ (R01521, EC 1.1.1.47). Catalysed by glucose 1-dehydrogenase: YQ44_20905.
beta-D-Glucose <=> beta-D-Glucose 6-phosphate. ATP + beta-D-Glucose <=> ADP + beta-D-Glucose 6-phosphate (R01600, EC 2.7.1.2). Catalysed by glucokinase: YQ44_21505.
alpha-D-Glucose <=> alpha-D-Glucose 6-phosphate. ATP + alpha-D-Glucose <=> ADP + alpha-D-Glucose 6-phosphate (R01786, EC 2.7.1.2). Catalysed by glucokinase: YQ44_21505.
D-Glucose 1-phosphate <=> alpha-D-Glucose 6-phosphate (R00959, EC 5.4.2.2). Catalysed by phosphoglucomutase: YQ44_03855; phosphomannomutase / phosphoglucomutase: YQ44_02695.
Butanoyl-CoA <=> Crotonoyl-CoA. Butanoyl-CoA + FAD <=> FADH2 + Crotonoyl-CoA (R01175, EC 1.3.8.1). Catalysed by butyryl-CoA dehydrogenase: YQ44_27235.
myo-Inositol <=> 2,4,6/3,5-Pentahydroxycyclohexanone. myo-Inositol + NAD+ <=> 2,4,6/3,5-Pentahydroxycyclohexanone + NADH + H+ (R01183, EC 1.1.1.18). Catalysed by myo-inositol 2-dehydrogenase / D-chiro-inositol 1-dehydrogenase: YQ44_15465, YQ44_15470.
2,4,6/3,5-Pentahydroxycyclohexanone <=> 3D-3,5/4-Trihydroxycyclohexane-1,2-dione. 2,4,6/3,5-Pentahydroxycyclohexanone <=> 3D-3,5/4-Trihydroxycyclohexane-1,2-dione + H2O (R02782, EC 4.2.1.44). Catalysed by inosose dehydratase: YQ44_15430.
3D-3,5/4-Trihydroxycyclohexane-1,2-dione <=> 5-Deoxy-D-glucuronate. 3D-3,5/4-Trihydroxycyclohexane-1,2-dione + H2O <=> 5-Deoxy-D-glucuronate (R08603, EC 3.7.1.22). Catalysed by 3D-(3,5/4)-trihydroxycyclohexane-1,2-dione acylhydrolase (decyclizing): YQ44_15435.
5-Deoxy-D-glucuronate <=> 2-Deoxy-5-keto-D-gluconic acid (R08503, EC 5.3.1.30). Catalysed by 5-deoxy-glucuronate isomerase: YQ44_15425.
2-Deoxy-5-keto-D-gluconic acid <=> 2-Deoxy-5-keto-D-gluconic acid 6-phosphate. 2-Deoxy-5-keto-D-gluconic acid + ATP <=> 2-Deoxy-5-keto-D-gluconic acid 6-phosphate + ADP (R05661, EC 2.7.1.92). Catalysed by 5-dehydro-2-deoxygluconokinase: YQ44_15440.
L-Homoserine <=> O-Phospho-L-homoserine. ATP + L-Homoserine <=> ADP + O-Phospho-L-homoserine (R01771, EC 2.7.1.39). Catalysed by homoserine kinase type II: YQ44_23040.
O-Phospho-L-homoserine <=> L-Threonine. O-Phospho-L-homoserine + H2O <=> L-Threonine + Orthophosphate (R01466, EC 4.2.3.1). Catalysed by threonine synthase: YQ44_13220.
L-Homoserine <=> L-Aspartate 4-semialdehyde. L-Homoserine + NAD+ <=> L-Aspartate 4-semialdehyde + NADH + H+ (R01773, EC 1.1.1.3). Catalysed by homoserine dehydrogenase: YQ44_05825.
L-Homoserine <=> L-Aspartate 4-semialdehyde. L-Homoserine + NADP+ <=> L-Aspartate 4-semialdehyde + NADPH + H+ (R01775, EC 1.1.1.3). Catalysed by homoserine dehydrogenase: YQ44_05825.
L-Homoserine <=> O-Succinyl-L-homoserine. Succinyl-CoA + L-Homoserine <=> CoA + O-Succinyl-L-homoserine (R01777, EC 2.3.1.46). Catalysed by homoserine O-acetyltransferase/O-succinyltransferase: metX (YQ44_23580).
2,4-Diketo-3-deoxy-L-fuconate <=> (S)-Lactate. 2,4-Diketo-3-deoxy-L-fuconate + H2O <=> (S)-Lactate + Pyruvate (R10691, EC 3.7.1.26). Catalysed by 2,4-didehydro-3-deoxy-L-rhamnonate hydrolase: YQ44_01825.
epsilon-Caprolactone <=> 6-Hydroxyhexanoic acid. epsilon-Caprolactone + H2O <=> 6-Hydroxyhexanoic acid (R03751, EC 3.1.1.17). Catalysed by gluconolactonase: YQ44_20330.
N-Succinyl-LL-2,6-diaminoheptanedioate <=> LL-2,6-Diaminoheptanedioate. N-Succinyl-LL-2,6-diaminoheptanedioate + H2O <=> Succinate + LL-2,6-Diaminoheptanedioate (R02734, EC 3.5.1.18). Catalysed by succinyl-diaminopimelate desuccinylase: YQ44_07535, YQ44_21990.
LL-2,6-Diaminoheptanedioate <=> meso-2,6-Diaminoheptanedioate (R02735, EC 5.1.1.7). Catalysed by diaminopimelate epimerase: YQ44_25360.
meso-2,6-Diaminoheptanedioate <=> L-Lysine. meso-2,6-Diaminoheptanedioate <=> L-Lysine + CO2 (R00451, EC 4.1.1.20). Catalysed by diaminopimelate decarboxylase: YQ44_12805, YQ44_17415.
2-Carboxy-2,5-dihydro-5-oxofuran-2-acetate <=> 2-Oxo-2,3-dihydrofuran-5-acetate. 2-Carboxy-2,5-dihydro-5-oxofuran-2-acetate <=> 2-Oxo-2,3-dihydrofuran-5-acetate + CO2 (R03470, EC 4.1.1.44). Catalysed by 4-carboxymuconolactone decarboxylase: YQ44_01830, YQ44_23330.
3-Hydroxy-3-(4-methylpent-3-en-1-yl)glutaryl-CoA <=> 7-Methyl-3-oxo-6-octenoyl-CoA. 3-Hydroxy-3-(4-methylpent-3-en-1-yl)glutaryl-CoA <=> 7-Methyl-3-oxo-6-octenoyl-CoA + Acetate (R08090, EC 4.1.3.4). Catalysed by hydroxymethylglutaryl-CoA lyase: YQ44_27025.
7-Methyl-3-oxo-6-octenoyl-CoA <=> 5-Methylhex-4-enoyl-CoA + Acetyl-CoA. 7-Methyl-3-oxo-6-octenoyl-CoA + CoA <=> 5-Methylhex-4-enoyl-CoA + Acetyl-CoA (R08091, EC 2.3.1.16). Catalysed by acetyl-CoA acyltransferase: YQ44_24375.
5-Methyl-3-oxo-4-hexenoyl-CoA <=> 3-Methylcrotonyl-CoA. 5-Methyl-3-oxo-4-hexenoyl-CoA + CoA <=> 3-Methylcrotonyl-CoA + Acetyl-CoA (R08095, EC 2.3.1.16). Catalysed by acetyl-CoA acyltransferase: YQ44_24375.
O-Phospho-L-serine <=> 3-Phosphonooxypyruvate. O-Phospho-L-serine + 2-Oxoglutarate <=> 3-Phosphonooxypyruvate + L-Glutamate (R04173, EC 2.6.1.52). Catalysed by phosphoserine aminotransferase: YQ44_20285.
2,3,4,5-Tetrahydrodipicolinate <=> (2S,4S)-4-Hydroxy-2,3,4,5-tetrahydrodipicolinate. 2,3,4,5-Tetrahydrodipicolinate + NAD+ + H2O <=> (2S,4S)-4-Hydroxy-2,3,4,5-tetrahydrodipicolinate + NADH + H+ (R04198, EC 1.17.1.8). Catalysed by 4-hydroxy-tetrahydrodipicolinate reductase: YQ44_00805.
2,3,4,5-Tetrahydrodipicolinate <=> (2S,4S)-4-Hydroxy-2,3,4,5-tetrahydrodipicolinate. 2,3,4,5-Tetrahydrodipicolinate + NADP+ + H2O <=> (2S,4S)-4-Hydroxy-2,3,4,5-tetrahydrodipicolinate + NADPH + H+ (R04199, EC 1.17.1.8). Catalysed by 4-hydroxy-tetrahydrodipicolinate reductase: YQ44_00805.
3-Chloro-cis,cis-muconate <=> Protoanemonin. 3-Chloro-cis,cis-muconate <=> Protoanemonin + Hydrochloric acid + CO2 (R05390, EC 5.5.1.1). Catalysed by muconate cycloisomerase: YQ44_21905.
Protoanemonin <=> cis-Acetylacrylate. Protoanemonin + H2O <=> cis-Acetylacrylate (R05510, EC 3.1.1.45). Catalysed by carboxymethylenebutenolidase: YQ44_23025, YQ44_23990.
2,3,4,5-Tetrahydrodipicolinate <=> N-Succinyl-2-L-amino-6-oxoheptanedioate. Succinyl-CoA + 2,3,4,5-Tetrahydrodipicolinate + H2O <=> CoA + N-Succinyl-2-L-amino-6-oxoheptanedioate (R04365, EC 2.3.1.117). Catalysed by 2,3,4,5-tetrahydropyridine-2,6-dicarboxylate N-succinyltransferase: YQ44_07550.
N-Succinyl-LL-2,6-diaminoheptanedioate <=> N-Succinyl-2-L-amino-6-oxoheptanedioate. N-Succinyl-LL-2,6-diaminoheptanedioate + 2-Oxoglutarate <=> N-Succinyl-2-L-amino-6-oxoheptanedioate + L-Glutamate (R04475, EC 2.6.1.17). Catalysed by N-succinyldiaminopimelate aminotransferase: YQ44_07555.
cis-4-Carboxymethylenebut-2-en-4-olide <=> 2-Maleylacetate. cis-4-Carboxymethylenebut-2-en-4-olide + H2O <=> 2-Maleylacetate (R03893, EC 3.1.1.45). Catalysed by carboxymethylenebutenolidase: YQ44_23025, YQ44_23990.
Ethanol <=> Acetaldehyde. Ethanol + 2 Ferricytochrome c <=> 2 Ferrocytochrome c + Acetaldehyde + 2 H+ (R05198, EC 1.1.2.8). Catalysed by alcohol dehydrogenase (cytochrome c): YQ44_22255.
2-Chloroethanol <=> Chloroacetaldehyde. 2-Chloroethanol + 2 Ferricytochrome c <=> Chloroacetaldehyde + 2 Ferrocytochrome c + 2 H+ (R05285, EC 1.1.2.8). Catalysed by alcohol dehydrogenase (cytochrome c): YQ44_22255.
Chloroacetaldehyde <=> Chloroacetic acid. Chloroacetaldehyde + NAD+ + H2O <=> Chloroacetic acid + NADH + H+ (R05286, EC 1.2.1.3). Catalysed by aldehyde dehydrogenase (NAD+): YQ44_22090.
Chloroacetic acid <=> Glycolate. Chloroacetic acid + H2O <=> Glycolate + Hydrochloric acid (R05287, EC 3.8.1.2). Catalysed by 2-haloacid dehalogenase: YQ44_03225.
4-Methylmuconolactone <=> 3-Methyl-cis,cis-hexadienedioate (R05300, EC 5.5.1.1). Catalysed by muconate cycloisomerase: YQ44_21905.
trans-3-Chloro-2-propene-1-ol <=> trans-3-Chloroallyl aldehyde. trans-3-Chloro-2-propene-1-ol + NAD+ <=> trans-3-Chloroallyl aldehyde + NADH + H+ (R05233, EC 1.1.1.1). Catalysed by S-(hydroxymethyl)glutathione dehydrogenase / alcohol dehydrogenase: YQ44_23070, YQ44_24010.
trans-3-Chloroallyl aldehyde <=> trans-3-Chloroacrylic acid. trans-3-Chloroallyl aldehyde + H2O <=> trans-3-Chloroacrylic acid + 2 H+ (R05237, EC 1.2.1.3). Catalysed by aldehyde dehydrogenase (NAD+): YQ44_22090.
cis-3-Chloro-2-propene-1-ol <=> cis-3-Chloroallyl aldehyde. cis-3-Chloro-2-propene-1-ol + NAD+ <=> cis-3-Chloroallyl aldehyde + NADH + H+ (R05234, EC 1.1.1.1). Catalysed by S-(hydroxymethyl)glutathione dehydrogenase / alcohol dehydrogenase: YQ44_23070, YQ44_24010.
cis-3-Chloroallyl aldehyde <=> cis-3-Chloroacrylic acid. cis-3-Chloroallyl aldehyde + H2O <=> cis-3-Chloroacrylic acid + 2 H+ (R05238, EC 1.2.1.3). Catalysed by aldehyde dehydrogenase (NAD+): YQ44_22090.
Benzoylacetyl-CoA <=> Benzoyl-CoA. Benzoylacetyl-CoA + CoA <=> Benzoyl-CoA + Acetyl-CoA (R05506, EC 2.3.1.16). Catalysed by acetyl-CoA acyltransferase: YQ44_24375.
3-(3-Hydroxyphenyl)propanoic acid <=> 3-(2,3-Dihydroxyphenyl)propanoate. 3-(3-Hydroxyphenyl)propanoic acid + Oxygen + NADH + H+ <=> 3-(2,3-Dihydroxyphenyl)propanoate + H2O + NAD+ (R06786, EC 1.14.13.127). Catalysed by 3-(3-hydroxy-phenyl)propionate hydroxylase: YQ44_11050.
cis-2-Chloro-4-carboxymethylenebut-2-en-1,4-olide <=> 2-Chloromaleylacetate. cis-2-Chloro-4-carboxymethylenebut-2-en-1,4-olide + H2O <=> 2-Chloromaleylacetate (R05511, EC 3.1.1.45). Catalysed by carboxymethylenebutenolidase: YQ44_23025, YQ44_23990.
trans-4-Carboxymethylenebut-2-en-4-olide <=> 2-Maleylacetate. trans-4-Carboxymethylenebut-2-en-4-olide + H2O <=> 2-Maleylacetate (R06838, EC 3.1.1.45). Catalysed by carboxymethylenebutenolidase: YQ44_23025, YQ44_23990.
2,5-Dichloro-carboxymethylenebut-2-en-4-olide <=> 2,5-Dichloro-4-oxohex-2-enedioate. 2,5-Dichloro-carboxymethylenebut-2-en-4-olide + H2O <=> 2,5-Dichloro-4-oxohex-2-enedioate (R06835, EC 3.1.1.45). Catalysed by carboxymethylenebutenolidase: YQ44_23025, YQ44_23990.
1-Hydroxymethylnaphthalene <=> 1-Naphthaldehyde. 1-Hydroxymethylnaphthalene + NAD+ <=> 1-Naphthaldehyde + NADH + H+ (R06917, EC 1.1.1.1). Catalysed by S-(hydroxymethyl)glutathione dehydrogenase / alcohol dehydrogenase: YQ44_23070, YQ44_24010.
(2-Naphthyl)methanol <=> 2-Naphthaldehyde. (2-Naphthyl)methanol + NAD+ <=> 2-Naphthaldehyde + NADH + H+ (R06927, EC 1.1.1.1). Catalysed by S-(hydroxymethyl)glutathione dehydrogenase / alcohol dehydrogenase: YQ44_23070, YQ44_24010.
2-Phenylacetamide <=> Phenylacetic acid. 2-Phenylacetamide + H2O <=> Phenylacetic acid + Ammonia (R02540, EC 3.5.1.4). Catalysed by amidase: YQ44_17340.
Benzamide <=> Benzoate. Benzamide + H2O <=> Benzoate + Ammonia (R05590, EC 3.5.1.4). Catalysed by amidase: YQ44_17340.
5-Fluoromuconolactone <=> 2-Maleylacetate. 5-Fluoromuconolactone + H2O <=> 2-Maleylacetate + Hydrofluoric acid (R08120, EC 3.1.1.45). Catalysed by carboxymethylenebutenolidase: YQ44_23025, YQ44_23990.
3-Fluoro-cis,cis-muconate <=> 4-Fluoromuconolactone (R08116, EC 5.5.1.1). Catalysed by muconate cycloisomerase: YQ44_21905.
4-Fluoromuconolactone <=> 2-Maleylacetate. 4-Fluoromuconolactone + H2O <=> 2-Maleylacetate + Hydrofluoric acid (R08121, EC 3.1.1.45). Catalysed by carboxymethylenebutenolidase: YQ44_23025, YQ44_23990.
L-Fucose <=> L-Fucono-1,5-lactone. L-Fucose + NAD+ <=> L-Fucono-1,5-lactone + NADH + H+ (R08926, EC 1.1.1.122). Catalysed by D-threo-aldose 1-dehydrogenase: YQ44_13345.
2,3,5-Trichlorodienelactone <=> 2,3,5-Trichloromaleylacetate. 2,3,5-Trichlorodienelactone + H2O <=> 2,3,5-Trichloromaleylacetate (R09136, EC 3.1.1.45). Catalysed by carboxymethylenebutenolidase: YQ44_23025, YQ44_23990.
3-Chloro-2-methyldienelactone <=> 3-Chloro-2-methylmaleylacetate. 3-Chloro-2-methyldienelactone + H2O <=> 3-Chloro-2-methylmaleylacetate (R09220, EC 3.1.1.45). Catalysed by carboxymethylenebutenolidase: YQ44_23025, YQ44_23990.
2-Chloro-5-methyl-cis-dienelactone <=> 2-Chloro-5-methylmaleylacetate. 2-Chloro-5-methyl-cis-dienelactone + H2O <=> 2-Chloro-5-methylmaleylacetate (R09222, EC 3.1.1.45). Catalysed by carboxymethylenebutenolidase: YQ44_23025, YQ44_23990.
Ethanol <=> Acetaldehyde. Ethanol + Ubiquinone <=> Acetaldehyde + Ubiquinol (R09479, EC 1.1.5.5). Catalysed by alcohol dehydrogenase (quinone), cytochrome c subunit: YQ44_00080.
1D-chiro-Inositol <=> 1-Keto-D-chiro-inositol. 1D-chiro-Inositol + NAD+ <=> 1-Keto-D-chiro-inositol + NADH + H+ (R09951, EC 1.1.1.369). Catalysed by myo-inositol 2-dehydrogenase / D-chiro-inositol 1-dehydrogenase: YQ44_15465, YQ44_15470.
Methanesulfonic acid <=> Sulfite. Methanesulfonic acid + Reduced FMN + Oxygen <=> FMN + Sulfite + H2O + Formaldehyde (R10206, EC 1.14.14.34, 1.14.14.5). Catalysed by FMN reductase: YQ44_16275, YQ44_26640; alkanesulfonate monooxygenase: YQ44_11075, YQ44_11080, YQ44_16265.
3,24-Dioxocholest-4-en-26-oyl-CoA <=> 3-Oxochol-4-en-24-oyl-CoA. 3,24-Dioxocholest-4-en-26-oyl-CoA + CoA <=> 3-Oxochol-4-en-24-oyl-CoA + Propanoyl-CoA (R13467, EC 2.3.1.16). Catalysed by acetyl-CoA acyltransferase: YQ44_24375.
3,22-Dioxochol-4-en-24-oyl-CoA <=> 3-Oxopregnene-20-carboxyl-CoA. 3,22-Dioxochol-4-en-24-oyl-CoA + CoA <=> 3-Oxopregnene-20-carboxyl-CoA + Acetyl-CoA (R13471, EC 2.3.1.16). Catalysed by acetyl-CoA acyltransferase: YQ44_24375.
3-[(3aS,4S,5R,7aS)-5-Hydroxy-7a-methyl-1-oxooctahydro-1H-inden-4-yl]-3-oxopropanoyl-CoA <=> (3aS,4S,5R,7aS)-5-Hydroxy-7a-methyl-1-oxooctahydro-1H-indene-4-carboxyl-CoA + Acetyl-CoA. 3-[(3aS,4S,5R,7aS)-5-Hydroxy-7a-methyl-1-oxooctahydro-1H-inden-4-yl]-3-oxopropanoyl-CoA + CoA <=> (3aS,4S,5R,7aS)-5-Hydroxy-7a-methyl-1-oxooctahydro-1H-indene-4-carboxyl-CoA + Acetyl-CoA (R13479, EC 2.3.1.16). Catalysed by acetyl-CoA acyltransferase: YQ44_24375.
9-Carboxy-6-methyl-3,7-dioxononanoyl-CoA <=> 7-Carboxy-4-methyl-5-oxoheptanoyl-CoA. 9-Carboxy-6-methyl-3,7-dioxononanoyl-CoA + CoA <=> 7-Carboxy-4-methyl-5-oxoheptanoyl-CoA + Acetyl-CoA (R13483, EC 2.3.1.16). Catalysed by acetyl-CoA acyltransferase: YQ44_24375.

Other genes on the map:
YQ44_06990: 2Fe-2S ferredoxin [K04755]
YQ44_12935: 2Fe-2S ferredoxin [K04755]

Modules complete in this genome:
Pentose phosphate pathway, non-oxidative phase, fructose-6P => ribose-5P (M00007)
Assimilatory sulfate reduction, sulfate => H2S (M00176)
Dissimilatory nitrate reduction, nitrate => ammonia (M00530)
Phosphate acetyltransferase-acetate kinase pathway, acetyl-CoA => acetate (M00579)
CAM (Crassulacean acid metabolism), dark (M00168)
Methylcitrate cycle (M00982)
